One subsystem of 1226325.0 (lanl/friendlyNets), a genome-scale metabolic model of Clostridium sp. KLE 1755: 5 reactions and 2 genes.
The model file names no subsystems; reactions are grouped by the subsystem or pathway that their identifiers have in BiGG, VMH, KEGG or MetaCyc, so a group may be only a fragment of its pathway.

1. 5-Hydroxykynurenamine decarboxy-lyase, EC 4.1.1.28
   CO2 + 5-Hydroxykynurenamine <=> 5-Hydroxykynurenine + H+  (cytosol)
   Genes: WP_268060451.1

2. L-Tryptophan decarboxy-lyase, EC 4.1.1.105, 4.1.1.28
   L-Tryptophan + H+ => Tryptamine + CO2  (cytosol)
   Genes: WP_268060451.1

3. L-tryptophan indole-lyase (deaminating; pyruvate-forming), EC 4.1.99.1
   H2O + L-Tryptophan => NH3 + Pyruvate + indol  (cytosol)
   Genes: WP_268063122.1

4. 5-Hydroxy-L-tryptophan decarboxy-lyase, EC 4.1.1.28
   5-Hydroxy-L-tryptophan + H+ => Serotonin + CO2  (cytosol)
   Genes: WP_268060451.1

5. rxn02989
   2-Amino-3-carboxymuconate semialdehyde => H2O + Quinolinate  (cytosol)

Subsystem: Tryptophan metabolism